One subsystem of 867914.5 (emmamglass/PATHGENN), a genome-scale metabolic model of Staphylococcus aureus LAC: 24 reactions and 27 genes.
The model file names no subsystems; reactions are grouped by the subsystem or pathway that their identifiers have in BiGG, VMH, KEGG or MetaCyc, so a group may be only a fragment of its pathway.
Identifiers like sac:SACOL0222 are KEGG genes, often of other species, which seem to stand in for this genome's matching genes.

1. 3-Mercaptolactate:NAD+ oxidoreductase, EC 1.1.1.27
   3-Mercaptolactate + NAD <-> Mercaptopyruvate + NADH + H+  (cytosol)
   Genes: sac:SACOL0222 or sam:MW2521

2. CGT, EC 2.6.1.1, 2.6.1.3
   L-Glutamate + Mercaptopyruvate <-> 2-Oxoglutarate + L-Cysteine  (cytosol)
   Genes: tphg:FUT81_09625

3. 2-keto-4-methylthiobutyrate transamination, EC 2.6.1.5, 2.6.1.57
   4-methylthio 2-oxobutyrate + L-Glutamate <-> L-Methionine + 2-Oxoglutarate  (cytosol)
   Genes: mdv:C5Q96_00430 or sax:USA300HOU_2555

4. L-Cysteate:2-oxoglutarate aminotransferase, EC 2.6.1.1
   L-Cysteate + 2-Oxoglutarate <-> 3-Sulfopyruvate + L-Glutamate  (cytosol)
   Genes: tphg:FUT81_09625

5. 3-Sulfino-L-Alanine:2-Oxoglutarate Aminotransferase, EC 2.6.1.1
   3-Sulfinoalanine + 2-Oxoglutarate <-> 3-Sulfinopyruvate + L-Glutamate  (cytosol)
   Genes: tphg:FUT81_09625

6. Methionine Adenosyltransferase, EC 2.5.1.6
   H2O + ATP + L-Methionine -> Phosphate + PPi + S-Adenosyl-L-methionine + H+  (cytosol)
   Genes: sam:MW1728

7. DNA (cytosine-5-)-methyltransferase, EC 2.1.1.37
   DNA cytosine + S-Adenosyl-L-methionine <-> DNA 5-methylcytosine + S-Adenosyl-homocysteine + H+  (cytosol)
   Genes: azi:AzCIB_0130 or ank:AnaeK_3948

8. S-Adenosyl-L-homocysteine homocysteinylribohydrolase, EC 3.2.2.9
   H2O + S-Adenosyl-homocysteine <-> S-Ribosylhomocysteine + Adenine  (cytosol)
   Genes: sau:SA1427

9. 5'-methylthioadenosine nucleosidase, EC 3.2.2.16, 3.2.2.9
   5-Methylthioadenosine + H2O <-> 5-Methylthio-D-ribose + Adenine  (cytosol)
   Genes: sau:SA1427

10. S-(5-deoxy-D-ribos-5-yl)-L-homocysteine homocysteine-lyase[(4S)-4,5-dihydroxypentan-2,3-dione-forming], EC 4.4.1.21
   S-Ribosylhomocysteine -> N-(3-Oxododecanoyl)homoserine lactone + Homocysteine  (cytosol)
   Genes: sau:SA1936

11. 5-Methyltetrahydrofolate:L-homocysteine S-methyltransferase, EC 2.1.1.13
   Homocysteine + 5-Methyltetrahydrofolate <-> L-Methionine + Tetrahydrofolate  (cytosol)
   Genes: daa:AKL17_2636 or sagr:SAIL_20510

12. L-methionine:oxidized-thioredoxin S-oxidoreductase, EC 1.8.4.13, 1.8.4.14
   H2O + L-Methionine + trdox <-> L-Methionine S-oxide + trdrd  (cytosol)
   Genes: sac:SACOL1768

13. 5-Methyltetrahydropteroyltriglutamate---Homocysteine S-Methyltransferase, EC 2.1.1.14
   Homocysteine + 5-Methyltetrahydropteroyltri-L-glutamate -> L-Methionine + Tetrahydropteroyltri-L-glutamate  (cytosol)
   Genes: sac:SACOL0428

14. O-Acetyl-L-Homoserine Succinate-Lyase (Adding Cysteine), EC 2.5.1.48
   O-Acetyl-L-homoserine + L-Cysteine -> Acetate + H+ + Cystathionine  (cytosol)
   Genes: sau:SA0347

15. O-Succinylhomoserine (Thiol)-Lyase, EC 2.5.1.48, 4.2.99.9
   L-Cysteine + O-Succinyl-L-homoserine -> (2R)-2-azaniumyl-4-{[(2R)-2-azaniumyl-2-carboxylatoethyl]sulfanyl}butanoate + Succinate + H+  (cytosol)
   Genes: sau:SA0347

16. Beta-cystathionase, EC 4.4.1.8
   H2O + (2R)-2-azaniumyl-4-{[(2R)-2-azaniumyl-2-carboxylatoethyl]sulfanyl}butanoate -> NH3 + Pyruvate + Homocysteine  (cytosol)
   Genes: sac:SACOL0430 or fia:NA23_01565

17. L-Cystine L-Cysteine-Lyase (Deaminating), EC 4.4.1.1, 4.4.1.8
   L-Cystine + H2O <-> Thiocysteine + NH3 + Pyruvate  (cytosol)
   Genes: sac:SACOL0430 or fia:NA23_01565 or sac:SACOL0503

18. L-Cysteine Hydrogen-Sulfide-Lyase (Deaminating; Pyruvate-Forming), EC 4.1.99.1, 4.4.1.1, 4.4.1.28
   H2O + L-Cysteine -> NH3 + Pyruvate + H+ + H2S  (cytosol)
   Genes: sac:SACOL0430 or fia:NA23_01565 or sac:SACOL0503

19. Cysteine Synthase, EC 2.5.1.47, 2.5.1.65
   H2S + O-Acetyl-L-serine -> Acetate + L-Cysteine  (cytosol)
   Genes: sesp:BN6_39490 or sau:SA0471 or carc:NY10_1407

20. L-Serine hydro-lyase (deaminating), EC 4.3.1.17
   L-Serine <-> Dehydroalanine + H2O  (cytosol)
   Genes: sau:SA2318 or sau:SA2319

21. Serine Acetyltransferase, EC 2.3.1.30
   Acetyl-CoA + L-Serine <-> CoA + O-Acetyl-L-serine  (cytosol)
   Genes: mem:Memar_0453 or cnr:EB819_08515 or sah:SaurJH1_0565

22. Homoserine O-Succinyltransferase, EC 2.3.1.46
   Succinyl-CoA + L-Homoserine -> CoA + O-Succinyl-L-homoserine  (cytosol)
   Genes: sax:USA300HOU_0012

23. METBALT-RXN, EC 2.5.1.48, 4.3.1.-
   O-Succinyl-L-homoserine + H2O -> NH3 + Succinate + H+ + 2-Oxobutyrate  (cytosol)
   Genes: sau:SA0347

24. Acetyl-CoA:L-homoserine O-acetyltransferase, EC 2.3.1.31
   Acetyl-CoA + L-Homoserine -> CoA + O-Acetyl-L-homoserine  (cytosol)
   Genes: sax:USA300HOU_0012

Genes: mdv:C5Q96_00430, sax:USA300HOU_2555, sam:MW1728, sau:SA0347, sac:SACOL0222, sam:MW2521, sau:SA2318, sau:SA2319, azi:AzCIB_0130, ank:AnaeK_3948, sesp:BN6_39490, sau:SA0471, carc:NY10_1407, daa:AKL17_2636, sagr:SAIL_20510, sac:SACOL0428, mem:Memar_0453, cnr:EB819_08515, sah:SaurJH1_0565, sac:SACOL1768, sau:SA1936, sac:SACOL0430, fia:NA23_01565, sac:SACOL0503, sau:SA1427, sax:USA300HOU_0012, tphg:FUT81_09625

Subsystem: Cysteine and methionine metabolism